One subsystem of blankName (JBiaggi/GECKO), a genome-scale metabolic model of Yarrowia lipolytica CLIB122: 10 reactions and 10 genes.

reaction | equation | compartment | EC | gene rule | PMID
3-hexaprenyl-4,5-dihydroxybenzoate hydroxylase | 3-hexaprenyl-4-hydroxybenzoic acid + 0.5 oxygen → 3-hexaprenyl-4,5-dihydroxybenzoic acid | cytoplasm | - | - | -
4-hydroxybenzoate formation | H2O + 4-hydroxybenzoyl-CoA → H+_p+1 + CoA + 4-hydroxybenzoate | mitochondrion | - | - | -
hydroxybenzoate octaprenyltransferase | 4-hydroxybenzoate + hexaprenyl diphosphate → diphosphate + 3-hexaprenyl-4-hydroxybenzoic acid | mitochondrion | - | YALI0F05610g | -
3-hexaprenyl-4-hydroxy-5-methoxybenzoate decarboxylase | H+_p+1 + 3-hexaprenyl-4-hydroxy-5-methoxybenzoic acid → CO2 + 2-hexaprenyl-6-methoxyphenol | mitochondrion | - | - | -
2-hexaprenyl-6-methoxyphenol monooxygenase | 2-hexaprenyl-6-methoxyphenol + oxygen → H2O + 2-hexaprenyl-6-methoxy-1,4-benzoquinone | mitochondrion | - | YALI0F27247g and YALI0B15664g and YALI0A09042g and YALI0F27313g and YALI0C18205g and YALI0B15884g and YALI0E15224g | -
2-hexaprenyl-6-methoxy-1,4-benzoquinone methyltransferase | 2-hexaprenyl-6-methoxy-1,4-benzoquinone + S-adenosyl-L-methionine → H+_p+1 + 2-hexaprenyl-6-methoxy-3-methyl-1,4-benzoquinone + S-adenosyl-L-homocysteine | mitochondrion | - | YALI0F27247g and YALI0B15664g and YALI0A09042g and YALI0F27313g and YALI0C18205g and YALI0B15884g and YALI0E15224g | -
hexaprenyldihydroxybenzoate methyltransferase | H+_p+1 + S-adenosyl-L-methionine + 2-hexaprenyl-5-hydroxy-6-methoxy-3-methyl-1,4-benzoquinone → S-adenosyl-L-homocysteine + ubiquinol-6 | mitochondrion | - | YALI0F27247g and YALI0B15664g and YALI0A09042g and YALI0F27313g and YALI0C18205g and YALI0B15884g and YALI0E15224g | -
quinone oxidoreductase | H+_p+1 + NADH + 2-hexaprenyl-6-methoxy-3-methyl-1,4-benzoquinone + oxygen → H2O + NAD + 2-hexaprenyl-5-hydroxy-6-methoxy-3-methyl-1,4-benzoquinone | mitochondrion | - | YALI0F27247g and YALI0B15664g and YALI0A09042g and YALI0F27313g and YALI0C18205g and YALI0B15884g and YALI0E15224g | -
CAAX farnesyltransferase | 4-hydroxybenzoate + nonaprenyl diphosphate ⇌ 2 H+_p+1 + diphosphate + nonaprenyl 4-hydroxybenzoate | cytoplasm | - | YALI0D14762g and YALI0B16126g | -
S-adenosyl-L-methionine:3-hexaprenyl-4,5-dihydroxylate O-methyltransferase | S-adenosyl-L-methionine + 3-hexaprenyl-4,5-dihydroxybenzoic acid → H+_p+1 + S-adenosyl-L-homocysteine + 3-hexaprenyl-4-hydroxy-5-methoxybenzoic acid | mitochondrion | - | YALI0F27247g and YALI0B15664g and YALI0A09042g and YALI0F27313g and YALI0C18205g and YALI0B15884g and YALI0E15224g | -

Subsystem: Ubiquinone and other terpenoid-quinone biosynthesis